# Biosynthesis of amino acids - Bacillus amyloliquefaciens CC178
KEGG pathway bamc01230
Organism: Bacillus amyloliquefaciens CC178 (Prokaryotes > Bacteria > Bacilli > Bacillus)
Projected from a reference pathway through KEGG orthologs, so not all of it need apply to this organism.
Only part of this genome's gene assignments is listed here.
Class: Pathway map

This map presents a modular architecture of the biosynthesis pathways of twenty amino acids, which may be viewed as consisting of the core part and its extensions. The core part is the KEGG module for conversion of three-carbon compounds from glyceraldehyde-3P to pyruvate, together with the pathways around serine and glycine. This KEGG module is the most conserved one in the KEGG MODULE database and is found in almost all the completely sequenced genomes. The extensions are the pathways containing the reaction modules RM001, RM033, RM032, and RM002 for biosynthesis of branched-chain amino acids (left) and basic amino acids (bottom), and the pathways for biosynthesis of histidine and aromatic amino acids (top right). It is interesting to note that the so-called essential amino acids that cannot be synthesized in human and other organisms generally appear in these extensions. Furthermore, the bottom extension of basic amino acids appears to be most divergent containing multiple pathways for lysine biosynthesis and multiple gene sets for arginine biosynthesis.

Valine/isoleucine biosynthesis, pyruvate => valine / 2-oxobutanoate => isoleucine (module M00019, complete in this genome):
1) Pyruvate => (S)-2-Acetolactate. (S)-2-Acetolactate + CO2 <=> 2 Pyruvate (R00226, EC 2.2.1.6). Catalysed by acetolactate synthase I/III small subunit: U471_26330.
2) (S)-2-Acetolactate <=> 3-Hydroxy-3-methyl-2-oxobutanoic acid (R05071, EC 1.1.1.86). Catalysed by ketol-acid reductoisomerase: U471_26320.
3) 3-Hydroxy-3-methyl-2-oxobutanoic acid => (R)-2,3-Dihydroxy-3-methylbutanoate. (R)-2,3-Dihydroxy-3-methylbutanoate + NADP+ <=> 3-Hydroxy-3-methyl-2-oxobutanoic acid + NADPH + H+ (R04440, EC 1.1.1.86). Catalysed by ketol-acid reductoisomerase: U471_26320.
  Alternative to steps 2-3: (S)-2-Acetolactate => (R)-2,3-Dihydroxy-3-methylbutanoate. (R)-2,3-Dihydroxy-3-methylbutanoate + NADP+ <=> (S)-2-Acetolactate + NADPH + H+ (R04439, EC 1.1.1.86). Catalysed by ketol-acid reductoisomerase: U471_26320.
4) (R)-2,3-Dihydroxy-3-methylbutanoate => 3-Methyl-2-oxobutanoic acid. (R)-2,3-Dihydroxy-3-methylbutanoate <=> 3-Methyl-2-oxobutanoic acid + H2O (R04441, EC 4.2.1.9). Catalysed by dihydroxy-acid dehydratase: U471_20620.
5) 3-Methyl-2-oxobutanoic acid <=> L-Valine. L-Valine + 2-Oxoglutarate <=> 3-Methyl-2-oxobutanoic acid + L-Glutamate (R01214, EC 2.6.1.42). Catalysed by branched-chain amino acid aminotransferase: U471_37220.
6) New starting compound: 2-Oxobutanoate => (S)-2-Aceto-2-hydroxybutanoate. Pyruvate + 2-Oxobutanoate <=> (S)-2-Aceto-2-hydroxybutanoate + CO2 (R08648, EC 2.2.1.6). Catalysed by acetolactate synthase I/III small subunit: U471_26330.
7) (S)-2-Aceto-2-hydroxybutanoate <=> (R)-3-Hydroxy-3-methyl-2-oxopentanoate (R05069, EC 1.1.1.86). Catalysed by ketol-acid reductoisomerase: U471_26320.
8) (R)-3-Hydroxy-3-methyl-2-oxopentanoate => (R)-2,3-Dihydroxy-3-methylpentanoate. (R)-2,3-Dihydroxy-3-methylpentanoate + NADP+ <=> (R)-3-Hydroxy-3-methyl-2-oxopentanoate + NADPH + H+ (R05068, EC 1.1.1.86). Catalysed by ketol-acid reductoisomerase: U471_26320.
9) (R)-2,3-Dihydroxy-3-methylpentanoate => (S)-3-Methyl-2-oxopentanoic acid. (R)-2,3-Dihydroxy-3-methylpentanoate <=> (S)-3-Methyl-2-oxopentanoic acid + H2O (R05070, EC 4.2.1.9). Catalysed by dihydroxy-acid dehydratase: U471_20620.
10) (S)-3-Methyl-2-oxopentanoic acid <=> L-Isoleucine. L-Isoleucine + 2-Oxoglutarate <=> (S)-3-Methyl-2-oxopentanoic acid + L-Glutamate (R02199, EC 2.6.1.42). Catalysed by branched-chain amino acid aminotransferase: U471_37220.

Lysine biosynthesis, acetyl-DAP pathway, aspartate => lysine (module M00525, complete in this genome):
1) L-Aspartate => 4-Phospho-L-aspartate. ATP + L-Aspartate <=> ADP + 4-Phospho-L-aspartate (R00480, EC 2.7.2.4). Catalysed by aspartate kinase: U471_26510.
2) 4-Phospho-L-aspartate => L-Aspartate 4-semialdehyde. L-Aspartate 4-semialdehyde + Orthophosphate + NADP+ <=> 4-Phospho-L-aspartate + NADPH + H+ (R02291, EC 1.2.1.11). Catalysed by aspartate-semialdehyde dehydrogenase: U471_16990.
3) L-Aspartate 4-semialdehyde => (2S,4S)-4-Hydroxy-2,3,4,5-tetrahydrodipicolinate. Reaction R10147.
4) (2S,4S)-4-Hydroxy-2,3,4,5-tetrahydrodipicolinate => 2,3,4,5-Tetrahydrodipicolinate. 2,3,4,5-Tetrahydrodipicolinate + NAD+ + H2O <=> (2S,4S)-4-Hydroxy-2,3,4,5-tetrahydrodipicolinate + NADH + H+ (R04198, EC 1.17.1.8). Catalysed by 4-hydroxy-tetrahydrodipicolinate reductase: U471_21290. Alternatively: 2,3,4,5-Tetrahydrodipicolinate + NADP+ + H2O <=> (2S,4S)-4-Hydroxy-2,3,4,5-tetrahydrodipicolinate + NADPH + H+ (R04199, EC 1.17.1.8). Catalysed by 4-hydroxy-tetrahydrodipicolinate reductase: U471_21290.
5) 2,3,4,5-Tetrahydrodipicolinate => N-Acetyl-L-2-amino-6-oxopimelate. 2,3,4,5-Tetrahydrodipicolinate + Acetyl-CoA + H2O <=> N-Acetyl-L-2-amino-6-oxopimelate + CoA (R04364, EC 2.3.1.89). Catalysed by tetrahydrodipicolinate N-acetyltransferase: U471_14240.
6) N-Acetyl-L-2-amino-6-oxopimelate => N6-Acetyl-LL-2,6-diaminoheptanedioate. N6-Acetyl-LL-2,6-diaminoheptanedioate + 2-Oxoglutarate <=> N-Acetyl-L-2-amino-6-oxopimelate + L-Glutamate (R04467, EC 2.6.1.-). Catalysed by aminotransferase: U471_14050.
7) N6-Acetyl-LL-2,6-diaminoheptanedioate => LL-2,6-Diaminoheptanedioate. N6-Acetyl-LL-2,6-diaminoheptanedioate + H2O <=> Acetate + LL-2,6-Diaminoheptanedioate (R02733, EC 3.5.1.47). Catalysed by N-acetyldiaminopimelate deacetylase: U471_14250.
8) LL-2,6-Diaminoheptanedioate <=> meso-2,6-Diaminoheptanedioate (R02735, EC 5.1.1.7). Catalysed by diaminopimelate epimerase: U471_30360.
9) meso-2,6-Diaminoheptanedioate => L-Lysine. meso-2,6-Diaminoheptanedioate <=> L-Lysine + CO2 (R00451, EC 4.1.1.20). Catalysed by diaminopimelate decarboxylase: U471_22200.

Methionine biosynthesis, aspartate => homoserine => methionine (module M00017, complete in this genome):
1) L-Aspartate => 4-Phospho-L-aspartate. Reaction R00480 (U471_26510), as in step 1 of module M00525.
2) 4-Phospho-L-aspartate => L-Aspartate 4-semialdehyde. Reaction R02291 (U471_16990), as in step 2 of module M00525.
3) L-Aspartate 4-semialdehyde => L-Homoserine. L-Homoserine + NAD+ <=> L-Aspartate 4-semialdehyde + NADH + H+ (R01773, EC 1.1.1.3). Catalysed by homoserine dehydrogenase: U471_30450. Alternatively: L-Homoserine + NADP+ <=> L-Aspartate 4-semialdehyde + NADPH + H+ (R01775, EC 1.1.1.3). Catalysed by homoserine dehydrogenase: U471_30450.
4) L-Homoserine => O-Succinyl-L-homoserine. Succinyl-CoA + L-Homoserine <=> CoA + O-Succinyl-L-homoserine (R01777, EC 2.3.1.46). Catalysed by homoserine O-succinyltransferase/O-acetyltransferase: U471_20670.
5) O-Succinyl-L-homoserine => L-Cystathionine. O-Succinyl-L-homoserine + L-Cysteine <=> L-Cystathionine + Succinate (R03260, EC 2.5.1.48). Catalysed by cystathionine gamma-synthase: U471_11910.
6) From the product of step 3: L-Homoserine => O-Phospho-L-homoserine. ATP + L-Homoserine <=> ADP + O-Phospho-L-homoserine (R01771, EC 2.7.1.39). Catalysed by homoserine kinase: U471_30430.
7) O-Phospho-L-homoserine => L-Cystathionine. Reaction R13363.
8) L-Cystathionine => L-Homocysteine. L-Cystathionine + H2O <=> L-Homocysteine + Ammonia + Pyruvate (R01286, EC 4.4.1.13). Catalysed by cysteine-S-conjugate beta-lyase: U471_11920; cysteine-S-conjugate beta-lyase: U471_29540.
9) L-Homocysteine => L-Methionine. 5-Methyltetrahydropteroyltri-L-glutamate + L-Homocysteine <=> Tetrahydropteroyltri-L-glutamate + L-Methionine (R04405, EC 2.1.1.14). Catalysed by 5-methyltetrahydropteroyltriglutamate--homocysteine methyltransferase: U471_13200.

Histidine biosynthesis, PRPP => histidine (module M00026, complete in this genome):
1) 5-Phospho-alpha-D-ribose 1-diphosphate => 1-(5-Phospho-D-ribosyl)-ATP. 1-(5-Phospho-D-ribosyl)-ATP + Diphosphate <=> ATP + 5-Phospho-alpha-D-ribose 1-diphosphate (R01071, EC 2.4.2.17). Catalysed by ATP phosphoribosyltransferase: U471_33390; ATP phosphoribosyltransferase regulatory subunit: U471_33400.
2) 1-(5-Phospho-D-ribosyl)-ATP => Phosphoribosyl-AMP. 1-(5-Phospho-D-ribosyl)-ATP + H2O <=> Phosphoribosyl-AMP + Diphosphate (R04035, EC 3.6.1.31). Catalysed by phosphoribosyl-AMP cyclohydrolase / phosphoribosyl-ATP pyrophosphohydrolase: U471_33330.
3) Phosphoribosyl-AMP => 5-(5-Phospho-D-ribosylaminoformimino)-1-(5-phosphoribosyl)-imidazole-4-carboxamide. Phosphoribosyl-AMP + H2O <=> 5-(5-Phospho-D-ribosylaminoformimino)-1-(5-phosphoribosyl)-imidazole-4-carboxamide (R04037, EC 3.5.4.19). Catalysed by phosphoribosyl-AMP cyclohydrolase / phosphoribosyl-ATP pyrophosphohydrolase: U471_33330.
4) 5-(5-Phospho-D-ribosylaminoformimino)-1-(5-phosphoribosyl)-imidazole-4-carboxamide <=> N-(5'-Phospho-D-1'-ribulosylformimino)-5-amino-1-(5''-phospho-D-ribosyl)-4-imidazolecarboxamide (R04640, EC 5.3.1.16). Catalysed by phosphoribosylformimino-5-aminoimidazole carboxamide ribotide isomerase: U471_33350.
5) N-(5'-Phospho-D-1'-ribulosylformimino)-5-amino-1-(5''-phospho-D-ribosyl)-4-imidazolecarboxamide => D-erythro-1-(Imidazol-4-yl)glycerol 3-phosphate. N-(5'-Phospho-D-1'-ribulosylformimino)-5-amino-1-(5''-phospho-D-ribosyl)-4-imidazolecarboxamide + L-Glutamine <=> D-erythro-1-(Imidazol-4-yl)glycerol 3-phosphate + 1-(5'-Phosphoribosyl)-5-amino-4-imidazolecarboxamide + L-Glutamate (R04558, EC 4.3.2.10). Catalysed by imidazole glycerol-phosphate synthase subunit HisF: U471_33340; imidazole glycerol-phosphate synthase subunit HisH: U471_33360.
6) D-erythro-1-(Imidazol-4-yl)glycerol 3-phosphate => 3-(Imidazol-4-yl)-2-oxopropyl phosphate. D-erythro-1-(Imidazol-4-yl)glycerol 3-phosphate <=> 3-(Imidazol-4-yl)-2-oxopropyl phosphate + H2O (R03457, EC 4.2.1.19). Catalysed by imidazoleglycerol-phosphate dehydratase: U471_33370.
7) 3-(Imidazol-4-yl)-2-oxopropyl phosphate => L-Histidinol phosphate. L-Histidinol phosphate + 2-Oxoglutarate <=> 3-(Imidazol-4-yl)-2-oxopropyl phosphate + L-Glutamate (R03243, EC 2.6.1.9). Catalysed by histidinol-phosphate aminotransferase: U471_21440.
8) L-Histidinol phosphate => L-Histidinol. L-Histidinol phosphate + H2O <=> L-Histidinol + Orthophosphate (R03013, EC 3.1.3.15). Catalysed by histidinol-phosphatase (PHP family): U471_27610.
9) L-Histidinol => L-Histidinal. L-Histidinol + NAD+ <=> L-Histidinal + NADH + H+ (R03012, EC 1.1.1.23). Catalysed by histidinol dehydrogenase: U471_33380.
10) L-Histidinal => L-Histidine. L-Histidinal + H2O + NAD+ <=> L-Histidine + NADH + H+ (R01163, EC 1.1.1.23). Catalysed by histidinol dehydrogenase: U471_33380.

Shikimate pathway, phosphoenolpyruvate + erythrose-4P => chorismate (module M00022, complete in this genome):
1) Phosphoenolpyruvate + D-Erythrose 4-phosphate => 2-Dehydro-3-deoxy-D-arabino-heptonate 7-phosphate. Phosphoenolpyruvate + D-Erythrose 4-phosphate + H2O <=> 2-Dehydro-3-deoxy-D-arabino-heptonate 7-phosphate + Orthophosphate (R01826, EC 2.5.1.54). Catalysed by 3-deoxy-7-phosphoheptulonate synthase / chorismate mutase: U471_27990.
2) 2-Dehydro-3-deoxy-D-arabino-heptonate 7-phosphate => 3-Dehydroquinate. 2-Dehydro-3-deoxy-D-arabino-heptonate 7-phosphate <=> 3-Dehydroquinate + Orthophosphate (R03083, EC 4.2.3.4). Catalysed by 3-dehydroquinate synthase: U471_21520.
3) 3-Dehydroquinate => 3-Dehydroshikimate. 3-Dehydroquinate <=> 3-Dehydroshikimate + H2O (R03084, EC 4.2.1.10). Catalysed by 3-dehydroquinate dehydratase I: U471_07910.
4) 3-Dehydroshikimate => Shikimate. Shikimate + NADP+ <=> 3-Dehydroshikimate + NADPH + H+ (R02413, EC 1.1.1.25). Catalysed by shikimate dehydrogenase: U471_24790.
5) Shikimate => Shikimate 3-phosphate. ATP + Shikimate <=> ADP + Shikimate 3-phosphate (R02412, EC 2.7.1.71). Catalysed by shikimate kinase: U471_03010.
6) Shikimate 3-phosphate => 5-O-(1-Carboxyvinyl)-3-phosphoshikimate. Phosphoenolpyruvate + Shikimate 3-phosphate <=> Orthophosphate + 5-O-(1-Carboxyvinyl)-3-phosphoshikimate (R03460, EC 2.5.1.19). Catalysed by 3-phosphoshikimate 1-carboxyvinyltransferase: U471_21420.
7) 5-O-(1-Carboxyvinyl)-3-phosphoshikimate => Chorismate. 5-O-(1-Carboxyvinyl)-3-phosphoshikimate <=> Chorismate + Orthophosphate (R01714, EC 4.2.3.5). Catalysed by chorismate synthase: U471_21530.

Glycolysis, core module involving three-carbon compounds (module M00002, complete in this genome):
1) Glycerone phosphate <=> D-Glyceraldehyde 3-phosphate. D-Glyceraldehyde 3-phosphate <=> Glycerone phosphate (R01015, EC 5.3.1.1). Catalysed by triosephosphate isomerase (TIM): U471_32450.
2) D-Glyceraldehyde 3-phosphate <=> 3-Phospho-D-glyceroyl phosphate. D-Glyceraldehyde 3-phosphate + Orthophosphate + NAD+ <=> 3-Phospho-D-glyceroyl phosphate + NADH + H+ (R01061, EC 1.2.1.12, 1.2.1.59). Catalysed by glyceraldehyde 3-phosphate dehydrogenase (phosphorylating): U471_32480; glyceraldehyde-3-phosphate dehydrogenase (NAD(P)+) (phosphorylating): U471_27080. Alternatively: D-Glyceraldehyde 3-phosphate + Orthophosphate + NADP+ <=> 3-Phospho-D-glyceroyl phosphate + NADPH + H+ (R01063, EC 1.2.1.59). Catalysed by glyceraldehyde-3-phosphate dehydrogenase (NAD(P)+) (phosphorylating): U471_27080.
3) 3-Phospho-D-glyceroyl phosphate <=> 3-Phospho-D-glycerate. ATP + 3-Phospho-D-glycerate <=> ADP + 3-Phospho-D-glyceroyl phosphate (R01512, EC 2.7.2.3). Catalysed by phosphoglycerate kinase: U471_32460.
4) 3-Phospho-D-glycerate <=> 2-Phospho-D-glycerate. 2-Phospho-D-glycerate <=> 3-Phospho-D-glycerate (R01518, EC 5.4.2.12). Catalysed by 2,3-bisphosphoglycerate-independent phosphoglycerate mutase: U471_32440.
5) 2-Phospho-D-glycerate <=> Phosphoenolpyruvate. 2-Phospho-D-glycerate <=> Phosphoenolpyruvate + H2O (R00658, EC 4.2.1.11). Catalysed by enolase 1/2/3: U471_32430.
6) Phosphoenolpyruvate => Pyruvate. ATP + Pyruvate <=> ADP + Phosphoenolpyruvate (R00200, EC 2.7.1.40). Catalysed by pyruvate kinase: U471_27270.

Ornithine biosynthesis, glutamate => ornithine (module M00028, complete in this genome):
1) L-Glutamate => N-Acetyl-L-glutamate. Acetyl-CoA + L-Glutamate <=> CoA + N-Acetyl-L-glutamate (R00259, EC 2.3.1.1). Catalysed by glutamate N-acetyltransferase / amino-acid N-acetyltransferase: U471_11150.
2) N-Acetyl-L-glutamate => N-Acetyl-L-glutamate 5-phosphate. ATP + N-Acetyl-L-glutamate <=> ADP + N-Acetyl-L-glutamate 5-phosphate (R02649, EC 2.7.2.8). Catalysed by acetylglutamate kinase: U471_11160.
3) N-Acetyl-L-glutamate 5-phosphate => N-Acetyl-L-glutamate 5-semialdehyde. N-Acetyl-L-glutamate 5-semialdehyde + Orthophosphate + NADP+ <=> N-Acetyl-L-glutamate 5-phosphate + NADPH + H+ (R03443, EC 1.2.1.38). Catalysed by N-acetyl-gamma-glutamyl-phosphate reductase: U471_11140.
4) N-Acetyl-L-glutamate 5-semialdehyde => N-Acetylornithine. N-Acetylornithine + 2-Oxoglutarate <=> N-Acetyl-L-glutamate 5-semialdehyde + L-Glutamate (R02283, EC 2.6.1.11). Catalysed by acetylornithine/N-succinyldiaminopimelate aminotransferase: U471_11170.
5) N-Acetylornithine => L-Ornithine. N-Acetylornithine + H2O <=> Acetate + L-Ornithine (R00669, EC 3.5.1.16). Catalysed by acetylornithine deacetylase: U471_20170. Alternatively: N-Acetylornithine + L-Glutamate <=> L-Ornithine + N-Acetyl-L-glutamate (R02282, EC 2.3.1.35). Catalysed by glutamate N-acetyltransferase / amino-acid N-acetyltransferase: U471_11150.

Cysteine biosynthesis, methionine => cysteine (module M00609, complete in this genome):
1) L-Methionine => S-Adenosyl-L-methionine. Orthophosphate + Diphosphate + S-Adenosyl-L-methionine <=> ATP + L-Methionine + H2O (R00177, EC 2.5.1.6). Catalysed by S-adenosylmethionine synthetase: U471_28780.
2) S-Adenosyl-L-methionine <=> S-Adenosyl-L-homocysteine (R10404, EC 2.1.1.-). Catalysed by putative AdoMet-dependent methyltransferase: U471_25300.
3) S-Adenosyl-L-homocysteine => S-Ribosyl-L-homocysteine. S-Adenosyl-L-homocysteine + H2O <=> S-Ribosyl-L-homocysteine + Adenine (R00194, EC 3.2.2.9). Catalysed by adenosylhomocysteine nucleosidase: U471_25290.
4) S-Ribosyl-L-homocysteine => L-Homocysteine. S-Ribosyl-L-homocysteine <=> (S)-4,5-Dihydroxypentane-2,3-dione + L-Homocysteine (R01291, EC 4.4.1.21). Catalysed by S-ribosylhomocysteine lyase: U471_28900.
5) L-Homocysteine => L-Cystathionine. O-Acetyl-L-serine + L-Homocysteine <=> L-Cystathionine + Acetate (R10305, EC 2.5.1.134). Catalysed by cystathionine beta-synthase (O-acetyl-L-serine): U471_25280.
6) L-Cystathionine => L-Cysteine. L-Cystathionine + H2O <=> L-Cysteine + Ammonia + 2-Oxobutanoate (R01001, EC 4.4.1.1). Catalysed by cystathionine gamma-lyase / homocysteine desulfhydrase: U471_25270.

Pentose phosphate pathway, non-oxidative phase, fructose-6P => ribose-5P (module M00007, complete in this genome):
1) D-Fructose 6-phosphate + D-Glyceraldehyde 3-phosphate <=> D-Erythrose 4-phosphate + D-Xylulose 5-phosphate (R01067, EC 2.2.1.1). Catalysed by transketolase: U471_18200.
2) D-Erythrose 4-phosphate + D-Fructose 6-phosphate <=> Sedoheptulose 7-phosphate + D-Glyceraldehyde 3-phosphate. Sedoheptulose 7-phosphate + D-Glyceraldehyde 3-phosphate <=> D-Erythrose 4-phosphate + D-Fructose 6-phosphate (R08575, EC 2.2.1.2). Catalysed by transaldolase: U471_35720.
3) Sedoheptulose 7-phosphate + D-Glyceraldehyde 3-phosphate <=> D-Ribose 5-phosphate + D-Xylulose 5-phosphate (R01641, EC 2.2.1.1). Catalysed by transketolase: U471_18200.
4) D-Xylulose 5-phosphate <=> D-Ribulose 5-phosphate. D-Ribulose 5-phosphate <=> D-Xylulose 5-phosphate (R01529, EC 5.1.3.1). Catalysed by ribulose-phosphate 3-epimerase: U471_16020.
5) D-Ribulose 5-phosphate <=> D-Ribose 5-phosphate. D-Ribose 5-phosphate <=> D-Ribulose 5-phosphate (R01056, EC 5.3.1.6). Catalysed by ribose 5-phosphate isomerase B: U471_35520.

Formaldehyde assimilation, ribulose monophosphate pathway (module M00345, complete in this genome):
1) D-Ribulose 5-phosphate + Formaldehyde <=> D-arabino-Hex-3-ulose 6-phosphate (R05338, EC 4.1.2.43). Catalysed by 3-hexulose-6-phosphate synthase: U471_03230.
2) D-arabino-Hex-3-ulose 6-phosphate <=> D-Fructose 6-phosphate (R05339, EC 5.3.1.27). Catalysed by 6-phospho-3-hexuloisomerase: U471_03220.
3) D-Fructose 6-phosphate <=> D-Fructose 1,6-bisphosphate. ATP + D-Fructose 6-phosphate <=> ADP + D-Fructose 1,6-bisphosphate (R00756, EC 2.7.1.11). Catalysed by 6-phosphofructokinase 1: U471_27280.
4) D-Fructose 1,6-bisphosphate <=> D-Glyceraldehyde 3-phosphate. D-Fructose 1,6-bisphosphate <=> Glycerone phosphate + D-Glyceraldehyde 3-phosphate (R01068, EC 4.1.2.13). Catalysed by fructose-bisphosphate aldolase, class II: U471_35730.

Serine biosynthesis, glycerate-3P => serine (module M00020, complete in this genome):
1) 3-Phospho-D-glycerate <=> 3-Phosphonooxypyruvate. 3-Phospho-D-glycerate + NAD+ <=> 3-Phosphonooxypyruvate + NADH + H+ (R01513, EC 1.1.1.95). Catalysed by D-3-phosphoglycerate dehydrogenase / 2-oxoglutarate reductase: U471_21920.
2) 3-Phosphonooxypyruvate <=> O-Phospho-L-serine. O-Phospho-L-serine + 2-Oxoglutarate <=> 3-Phosphonooxypyruvate + L-Glutamate (R04173, EC 2.6.1.52). Catalysed by phosphoserine aminotransferase: U471_10180.
3) O-Phospho-L-serine => L-Serine. O-Phospho-L-serine + H2O <=> L-Serine + Orthophosphate (R00582, EC 3.1.3.3). Catalysed by phosphoserine phosphatase: U471_26990.

Citrate cycle, first carbon oxidation, oxaloacetate => 2-oxoglutarate (module M00010, complete in this genome):
1) Oxaloacetate + Acetyl-CoA => Citrate. Citrate + CoA <=> Acetyl-CoA + H2O + Oxaloacetate (R00351, EC 2.3.3.1, 2.3.3.5). Catalysed by citrate synthase: U471_09520, U471_23170; 2-methylcitrate synthase: U471_27220.
2) Citrate => Isocitrate. Citrate <=> cis-Aconitate + H2O (R01325, EC 4.2.1.3). Catalysed by aconitate hydratase A / 2-methylisocitrate dehydratase: U471_18330. Then: Isocitrate <=> cis-Aconitate + H2O (R01900, EC 4.2.1.3). Catalysed by aconitate hydratase A / 2-methylisocitrate dehydratase: U471_18330. Alternatively: Citrate <=> Isocitrate (R01324, EC 4.2.1.3). Catalysed by aconitate hydratase A / 2-methylisocitrate dehydratase: U471_18330.
3) Isocitrate => 2-Oxoglutarate. Isocitrate + NADP+ <=> Oxalosuccinate + NADPH + H+ (R01899, EC 1.1.1.42). Catalysed by isocitrate dehydrogenase: U471_27210. Then: Oxalosuccinate <=> 2-Oxoglutarate + CO2 (R00268, EC 1.1.1.42). Catalysed by isocitrate dehydrogenase: U471_27210. Alternatively: Isocitrate + NADP+ <=> 2-Oxoglutarate + CO2 + NADPH + H+ (R00267, EC 1.1.1.42). Catalysed by isocitrate dehydrogenase: U471_27210.

Arginine biosynthesis, ornithine => arginine (module M00844, complete in this genome):
1) Carbamoyl phosphate + L-Ornithine => L-Citrulline. Carbamoyl phosphate + L-Ornithine <=> Orthophosphate + L-Citrulline (R01398, EC 2.1.3.3). Catalysed by ornithine carbamoyltransferase: U471_11200.
2) L-Citrulline + L-Aspartate => N-(L-Arginino)succinate. ATP + L-Citrulline + L-Aspartate <=> AMP + Diphosphate + N-(L-Arginino)succinate (R01954, EC 6.3.4.5). Catalysed by argininosuccinate synthase: U471_27440.
3) N-(L-Arginino)succinate => L-Arginine + Fumarate. N-(L-Arginino)succinate <=> Fumarate + L-Arginine (R01086, EC 4.3.2.1). Catalysed by argininosuccinate lyase: U471_27430.

Cysteine biosynthesis, serine => cysteine (module M00021, complete in this genome):
1) L-Serine => O-Acetyl-L-serine. L-Serine + Acetyl-CoA <=> O-Acetyl-L-serine + CoA (R00586, EC 2.3.1.30). Catalysed by serine O-acetyltransferase: U471_01010.
2) O-Acetyl-L-serine + Hydrogen sulfide => L-Cysteine. O-Acetyl-L-serine + Hydrogen sulfide <=> L-Cysteine + Acetate (R00897, EC 2.5.1.47). Catalysed by cysteine synthase: U471_28200.

Lysine biosynthesis, succinyl-DAP pathway, aspartate => lysine (module M00016, partly present):
1) L-Aspartate => 4-Phospho-L-aspartate. Reaction R00480 (U471_26510), as in step 1 of module M00525.
2) 4-Phospho-L-aspartate => L-Aspartate 4-semialdehyde. Reaction R02291 (U471_16990), as in step 2 of module M00525.
3) L-Aspartate 4-semialdehyde => (2S,4S)-4-Hydroxy-2,3,4,5-tetrahydrodipicolinate. Reaction R10147.
4) (2S,4S)-4-Hydroxy-2,3,4,5-tetrahydrodipicolinate => 2,3,4,5-Tetrahydrodipicolinate. Reaction R04198 (U471_21290), as in step 4 of module M00525. Alternatively: Reaction R04199 (U471_21290), as in step 4 of module M00525.
5) 2,3,4,5-Tetrahydrodipicolinate => N-Succinyl-2-L-amino-6-oxoheptanedioate. Reaction R04365.
6) N-Succinyl-2-L-amino-6-oxoheptanedioate => N-Succinyl-LL-2,6-diaminoheptanedioate. N-Succinyl-LL-2,6-diaminoheptanedioate + 2-Oxoglutarate <=> N-Succinyl-2-L-amino-6-oxoheptanedioate + L-Glutamate (R04475, EC 2.6.1.17). Catalysed by acetylornithine/N-succinyldiaminopimelate aminotransferase: U471_11170.
7) N-Succinyl-LL-2,6-diaminoheptanedioate => LL-2,6-Diaminoheptanedioate. N-Succinyl-LL-2,6-diaminoheptanedioate + H2O <=> Succinate + LL-2,6-Diaminoheptanedioate (R02734, EC 3.5.1.18). Catalysed by succinyl-diaminopimelate desuccinylase: U471_28210.
8) LL-2,6-Diaminoheptanedioate => meso-2,6-Diaminoheptanedioate. Reaction R02735 (U471_30360), as in step 8 of module M00525.
9) meso-2,6-Diaminoheptanedioate => L-Lysine. Reaction R00451 (U471_22200), as in step 9 of module M00525.

Tryptophan biosynthesis, chorismate => tryptophan (module M00023, partly present):
1) Chorismate => Anthranilate. Chorismate + Ammonia <=> Anthranilate + Pyruvate + H2O (R00985, EC 4.1.3.27). Catalysed by anthranilate synthase component I: U471_21500. Alternatively: Chorismate + L-Glutamine <=> Anthranilate + Pyruvate + L-Glutamate (R00986, EC 4.1.3.27). Catalysed by anthranilate synthase component I: U471_21500.
2) Anthranilate => N-(5-Phospho-D-ribosyl)anthranilate. N-(5-Phospho-D-ribosyl)anthranilate + Diphosphate <=> Anthranilate + 5-Phospho-alpha-D-ribose 1-diphosphate (R01073, EC 2.4.2.18). Catalysed by anthranilate phosphoribosyltransferase: U471_21490.
3) N-(5-Phospho-D-ribosyl)anthranilate <=> 1-(2-Carboxyphenylamino)-1-deoxy-D-ribulose 5-phosphate (R03509, EC 5.3.1.24). Catalysed by phosphoribosylanthranilate isomerase: U471_21470.
4) 1-(2-Carboxyphenylamino)-1-deoxy-D-ribulose 5-phosphate => Indoleglycerol phosphate. 1-(2-Carboxyphenylamino)-1-deoxy-D-ribulose 5-phosphate <=> Indoleglycerol phosphate + CO2 + H2O (R03508, EC 4.1.1.48). Catalysed by indole-3-glycerol phosphate synthase: U471_21480.
5) Indoleglycerol phosphate => L-Tryptophan. L-Serine + Indoleglycerol phosphate <=> L-Tryptophan + D-Glyceraldehyde 3-phosphate + H2O (R02722, EC 4.2.1.20). Catalysed by tryptophan synthase alpha chain: U471_21450; tryptophan synthase beta chain: U471_21460.

Phenylalanine biosynthesis, chorismate => phenylpyruvate => phenylalanine (module M00024, partly present):
1) Chorismate <=> Prephenate (R01715, EC 5.4.99.5). Catalysed by chorismate mutase: U471_21510; chorismate mutase: U471_25920; 3-deoxy-7-phosphoheptulonate synthase / chorismate mutase: U471_27990.
2) Prephenate => Phenylpyruvate. Prephenate <=> Phenylpyruvate + H2O + CO2 (R01373, EC 4.2.1.51). Catalysed by prephenate dehydratase: U471_25910.
3) Phenylpyruvate => L-Phenylalanine. L-Phenylalanine + 2-Oxoglutarate <=> Phenylpyruvate + L-Glutamate (R00694, EC 2.6.1.1, 2.6.1.9). Catalysed by aspartate aminotransferase: U471_21160; histidinol-phosphate aminotransferase: U471_21440; aspartate aminotransferase: U471_09630.

Tyrosine biosynthesis, chorismate => HPP => tyrosine (module M00025, partly present):
1) Chorismate => Prephenate. Reaction R01715 (U471_21510, U471_25920, U471_27990), as in step 1 of module M00024.
2) Prephenate => 3-(4-Hydroxyphenyl)pyruvate. Prephenate + NAD+ <=> 3-(4-Hydroxyphenyl)pyruvate + CO2 + NADH + H+ (R01728, EC 1.3.1.12). Catalysed by prephenate dehydrogenase: U471_21430.
3) 3-(4-Hydroxyphenyl)pyruvate => L-Tyrosine. L-Tyrosine + 2-Oxoglutarate <=> 3-(4-Hydroxyphenyl)pyruvate + L-Glutamate (R00734, EC 2.6.1.1, 2.6.1.9). Catalysed by aspartate aminotransferase: U471_21160; histidinol-phosphate aminotransferase: U471_21440; aspartate aminotransferase: U471_09630.

Isoleucine biosynthesis, pyruvate => 2-oxobutanoate (module M00535, partly present):
1) Pyruvate => (R)-2-Methylmalate. Reaction R07399.
2) (R)-2-Methylmalate => 2-Methylmaleate. (R)-2-Methylmalate <=> 2-Methylmaleate + H2O (R03896, EC 4.2.1.35). Catalysed by 3-isopropylmalate/(R)-2-methylmalate dehydratase large subunit: U471_26290; 3-isopropylmalate/(R)-2-methylmalate dehydratase small subunit: U471_26280.
3) 2-Methylmaleate => D-erythro-3-Methylmalate. 2-Methylmaleate + H2O <=> D-erythro-3-Methylmalate (R03898, EC 4.2.1.35). Catalysed by 3-isopropylmalate/(R)-2-methylmalate dehydratase large subunit: U471_26290; 3-isopropylmalate/(R)-2-methylmalate dehydratase small subunit: U471_26280.
4) D-erythro-3-Methylmalate => 2-Oxobutanoate. 2-Oxobutanoate + CO2 + NADH + H+ <=> D-erythro-3-Methylmalate + NAD+ (R00994, EC 1.1.1.85). Catalysed by 3-isopropylmalate dehydrogenase: U471_26300.

Further reactions:
  N-Acetyl-L-citrulline => L-Citrulline. N-Acetyl-L-citrulline + H2O <=> Acetate + L-Citrulline (R09107, EC 3.5.1.16). Catalysed by acetylornithine deacetylase: U471_20170.
  L-Threonine => 2-Oxobutanoate. L-Threonine <=> 2-Oxobutanoate + Ammonia (R00996, EC 4.3.1.19). Catalysed by threonine dehydratase: U471_20530.
  L-Arginine => L-Ornithine + Urea. L-Arginine + H2O <=> L-Ornithine + Urea (R00551, EC 3.5.3.1). Catalysed by arginase: U471_38820.
  O-Phospho-L-homoserine => L-Threonine. O-Phospho-L-homoserine + H2O <=> L-Threonine + Orthophosphate (R01466, EC 4.2.3.1). Catalysed by threonine synthase: U471_30440.
  L-Glutamyl 5-phosphate => L-Glutamate 5-semialdehyde. L-Glutamate 5-semialdehyde + Orthophosphate + NADP+ <=> L-Glutamyl 5-phosphate + NADPH + H+ (R03313, EC 1.2.1.41). Catalysed by glutamate-5-semialdehyde dehydrogenase: U471_13090.
  L-Arogenate => L-Phenylalanine. L-Arogenate <=> L-Phenylalanine + H2O + CO2 (R00691, EC 4.2.1.51). Catalysed by prephenate dehydratase: U471_25910.
  D-Ribose 5-phosphate => 5-Phospho-alpha-D-ribose 1-diphosphate. ATP + D-Ribose 5-phosphate <=> AMP + 5-Phospho-alpha-D-ribose 1-diphosphate (R01049, EC 2.7.6.1). Catalysed by ribose-phosphate pyrophosphokinase: U471_00550.
  Pyruvate => Oxaloacetate. ATP + Pyruvate + HCO3- <=> ADP + Orthophosphate + Oxaloacetate (R00344, EC 6.4.1.1). Catalysed by pyruvate carboxylase: U471_15060.
  3-Methyl-2-oxobutanoic acid => alpha-Isopropylmalate. alpha-Isopropylmalate + CoA <=> Acetyl-CoA + 3-Methyl-2-oxobutanoic acid + H2O (R01213, EC 2.3.3.13). Catalysed by 2-isopropylmalate synthase: U471_26310.
  alpha-Isopropylmalate => (2R,3S)-3-Isopropylmalate. (2R,3S)-3-Isopropylmalate <=> alpha-Isopropylmalate (R10170, EC 4.2.1.33). Catalysed by 3-isopropylmalate/(R)-2-methylmalate dehydratase large subunit: U471_26290; 3-isopropylmalate/(R)-2-methylmalate dehydratase small subunit: U471_26280.
  (2R,3S)-3-Isopropylmalate => 4-Methyl-2-oxopentanoate. (2R,3S)-3-Isopropylmalate + NAD+ <=> 4-Methyl-2-oxopentanoate + CO2 + NADH + H+ (R10052, EC 1.1.1.85). Catalysed by 3-isopropylmalate dehydrogenase: U471_26300.
  L-Aspartate <=> Oxaloacetate. L-Aspartate + 2-Oxoglutarate <=> Oxaloacetate + L-Glutamate (R00355, EC 2.6.1.1). Catalysed by aspartate aminotransferase: U471_21160; aspartate aminotransferase: U471_09630.
  L-Glutamate => L-Glutamine. ATP + L-Glutamate + Ammonia <=> ADP + Orthophosphate + L-Glutamine (R00253, EC 6.3.1.2). Catalysed by glutamine synthetase: U471_17740.
  L-Glutamine => L-Glutamate. 2 L-Glutamate + NADP+ <=> L-Glutamine + 2-Oxoglutarate + NADPH + H+ (R00114, EC 1.4.1.13). Catalysed by glutamate synthase (NADPH) large chain: U471_19160; glutamate synthase (NADPH) small chain: U471_19150.
  Glycine <=> L-Serine. 5,10-Methylenetetrahydrofolate + Glycine + H2O <=> Tetrahydrofolate + L-Serine (R00945, EC 2.1.2.1). Catalysed by glycine hydroxymethyltransferase: U471_35500.
  L-Serine => Pyruvate. L-Serine <=> Pyruvate + Ammonia (R00220, EC 4.3.1.19). Catalysed by threonine dehydratase: U471_20530.
  O-Phospho-L-serine => L-Cysteine. O-Phospho-L-serine + Hydrogen sulfide <=> L-Cysteine + Orthophosphate (R07274, EC 2.5.1.47). Catalysed by cysteine synthase: U471_28200.
  L-Histidinol => L-Histidine. L-Histidinol + 2 NAD+ + H2O <=> L-Histidine + 2 NADH + 2 H+ (R01158, EC 1.1.1.23). Catalysed by histidinol dehydrogenase: U471_33380.
  L-Leucine <=> 4-Methyl-2-oxopentanoate. L-Leucine + 2-Oxoglutarate <=> 4-Methyl-2-oxopentanoate + L-Glutamate (R01090, EC 2.6.1.42). Catalysed by branched-chain amino acid aminotransferase: U471_37220.

Modules complete in this genome:
  Valine/isoleucine biosynthesis, pyruvate => valine / 2-oxobutanoate => isoleucine (M00019)
  Serine biosynthesis, glycerate-3P => serine (M00020)
  Cysteine biosynthesis, serine => cysteine (M00021)
  Shikimate pathway, phosphoenolpyruvate + erythrose-4P => chorismate (M00022)
  Histidine biosynthesis, PRPP => histidine (M00026)
  Ornithine biosynthesis, glutamate => ornithine (M00028)
  Formaldehyde assimilation, ribulose monophosphate pathway (M00345)
  Citrate cycle, first carbon oxidation, oxaloacetate => 2-oxoglutarate (M00010)
  Glycolysis, core module involving three-carbon compounds (M00002)
  PRPP biosynthesis, ribose-5P => PRPP (M00005)
  Lysine biosynthesis, acetyl-DAP pathway, aspartate => lysine (M00525)
  Pentose phosphate pathway, non-oxidative phase, fructose-6P => ribose-5P (M00007)
  Proline biosynthesis, glutamate => proline (M00015)
  Methionine biosynthesis, aspartate => homoserine => methionine (M00017)
  Threonine biosynthesis, aspartate => homoserine => threonine (M00018)
  Isoleucine biosynthesis, threonine => 2-oxobutanoate => isoleucine (M00570)
  Leucine biosynthesis, 2-oxoisovalerate => 2-oxoisocaproate (M00432)
  Cysteine biosynthesis, methionine => cysteine (M00609)
  Arginine biosynthesis, ornithine => arginine (M00844)
